Pathway: Aminoacyl-tRNA biosynthesis - Listeria monocytogenes EGD-e (serotype 1/2a)
KEGG pathway lmo00970
Organism: Listeria monocytogenes EGD-e (serotype 1/2a) (Prokaryotes > Bacteria > Bacilli > Listeria)
Projected from a reference pathway through KEGG orthologs, so not all of it need apply to this organism.
Class: Genetic Information Processing > Translation

Reactions
  L-Tyrosine => L-Tyrosyl-tRNA(Tyr). ATP + L-Tyrosine + tRNA(Tyr) <=> AMP + Diphosphate + L-Tyrosyl-tRNA(Tyr) (R02918, EC 6.1.1.1). Catalysed by tyrosyl-tRNA synthetase: tyrS (lmo1598).
  L-Alanine => L-Alanyl-tRNA. ATP + L-Alanine + tRNA(Ala) <=> AMP + Diphosphate + L-Alanyl-tRNA (R03038, EC 6.1.1.7). Catalysed by alanyl-tRNA synthetase: alaS (lmo1504).
  L-Arginine => L-Arginyl-tRNA(Arg). ATP + L-Arginine + tRNA(Arg) <=> AMP + Diphosphate + L-Arginyl-tRNA(Arg) (R03646, EC 6.1.1.19). Catalysed by arginyl-tRNA synthetase: argS (lmo2561).
  L-Asparagine => L-Asparaginyl-tRNA(Asn). ATP + L-Asparagine + tRNA(Asn) <=> AMP + Diphosphate + L-Asparaginyl-tRNA(Asn) (R03648, EC 6.1.1.22). Catalysed by asparaginyl-tRNA synthetase: asnC (lmo1896).
  L-Asparaginyl-tRNA(Asn) => L-Aspartyl-tRNA(Asn). L-Asparaginyl-tRNA(Asn) + L-Glutamate + Orthophosphate + ADP <=> L-Aspartyl-tRNA(Asn) + L-Glutamine + ATP + H2O (R04212, EC 6.3.5.6). Catalysed by aspartyl-tRNA(Asn)/glutamyl-tRNA(Gln) amidotransferase subunit A: gatA (lmo1755); aspartyl-tRNA(Asn)/glutamyl-tRNA(Gln) amidotransferase subunit B: gatB (lmo1754); aspartyl-tRNA(Asn)/glutamyl-tRNA(Gln) amidotransferase subunit C: gatC (lmo1756).
  L-Cysteine => L-Cysteinyl-tRNA(Cys). ATP + L-Cysteine + tRNA(Cys) <=> AMP + Diphosphate + L-Cysteinyl-tRNA(Cys) (R03650, EC 6.1.1.16). Catalysed by cysteinyl-tRNA synthetase: cysS (lmo0239).
  L-Glutamate => L-Glutamyl-tRNA(Gln). ATP + L-Glutamate + tRNA(Gln) <=> AMP + Diphosphate + L-Glutamyl-tRNA(Gln) (R03651, EC 6.1.1.24). Catalysed by nondiscriminating glutamyl-tRNA synthetase: gltX (lmo0237).
  Glutaminyl-tRNA => L-Glutamyl-tRNA(Gln). Glutaminyl-tRNA + L-Glutamate + Orthophosphate + ADP <=> L-Glutamyl-tRNA(Gln) + L-Glutamine + ATP + H2O (R03905, EC 6.3.5.7). Catalysed by aspartyl-tRNA(Asn)/glutamyl-tRNA(Gln) amidotransferase subunit A: gatA; aspartyl-tRNA(Asn)/glutamyl-tRNA(Gln) amidotransferase subunit B: gatB; aspartyl-tRNA(Asn)/glutamyl-tRNA(Gln) amidotransferase subunit C: gatC.
  Glycine => Glycyl-tRNA(Gly). ATP + Glycine + tRNA(Gly) <=> AMP + Diphosphate + Glycyl-tRNA(Gly) (R03654, EC 6.1.1.14). Catalysed by glycyl-tRNA synthetase alpha chain: glyQ (lmo1459); glycyl-tRNA synthetase beta chain: glyS (lmo1458).
  L-Histidine => L-Histidyl-tRNA(His). ATP + L-Histidine + tRNA(His) <=> AMP + Diphosphate + L-Histidyl-tRNA(His) (R03655, EC 6.1.1.21). Catalysed by histidyl-tRNA synthetase: hisS (lmo1520).
  L-Isoleucine => L-Isoleucyl-tRNA(Ile). ATP + L-Isoleucine + tRNA(Ile) <=> AMP + Diphosphate + L-Isoleucyl-tRNA(Ile) (R03656, EC 6.1.1.5). Catalysed by isoleucyl-tRNA synthetase: ileS (lmo2019).
  L-Leucine => L-Leucyl-tRNA. ATP + L-Leucine + tRNA(Leu) <=> AMP + Diphosphate + L-Leucyl-tRNA (R03657, EC 6.1.1.4). Catalysed by leucyl-tRNA synthetase: leuS (lmo1660).
  L-Lysine => L-Lysyl-tRNA. ATP + L-Lysine + tRNA(Lys) <=> AMP + Diphosphate + L-Lysyl-tRNA (R03658, EC 6.1.1.6). Catalysed by lysyl-tRNA synthetase, class II: lysS (lmo0228).
  L-Methionine => L-Methionyl-tRNA. ATP + L-Methionine + tRNA(Met) <=> AMP + Diphosphate + L-Methionyl-tRNA (R03659, EC 6.1.1.10). Catalysed by methionyl-tRNA synthetase: metS (lmo0177).
  L-Methionyl-tRNA + 10-Formyltetrahydrofolate <=> Tetrahydrofolate + N-Formylmethionyl-tRNA (R03940, EC 2.1.2.9). Catalysed by methionyl-tRNA formyltransferase: fmt (lmo1823).
  L-Phenylalanine => L-Phenylalanyl-tRNA(Phe). ATP + L-Phenylalanine + tRNA(Phe) <=> AMP + Diphosphate + L-Phenylalanyl-tRNA(Phe) (R03660, EC 6.1.1.20). Catalysed by phenylalanyl-tRNA synthetase alpha chain: pheS (lmo1221); phenylalanyl-tRNA synthetase beta chain: pheT (lmo1222).
  L-Proline => L-Prolyl-tRNA(Pro). ATP + L-Proline + tRNA(Pro) <=> AMP + Diphosphate + L-Prolyl-tRNA(Pro) (R03661, EC 6.1.1.15). Catalysed by prolyl-tRNA synthetase: proS (lmo1319).
  L-Serine => L-Seryl-tRNA(Ser). ATP + L-Serine + tRNA(Ser) <=> AMP + Diphosphate + L-Seryl-tRNA(Ser) (R03662, EC 6.1.1.11). Catalysed by seryl-tRNA synthetase: serS (lmo2747).
  L-Threonine => L-Threonyl-tRNA(Thr). ATP + L-Threonine + tRNA(Thr) <=> AMP + Diphosphate + L-Threonyl-tRNA(Thr) (R03663, EC 6.1.1.3). Catalysed by threonyl-tRNA synthetase: thrS (lmo1559).
  L-Tryptophan => L-Tryptophanyl-tRNA(Trp). ATP + L-Tryptophan + tRNA(Trp) <=> AMP + Diphosphate + L-Tryptophanyl-tRNA(Trp) (R03664, EC 6.1.1.2). Catalysed by tryptophanyl-tRNA synthetase: trpS (lmo2198).
  L-Valine => L-Valyl-tRNA(Val). ATP + L-Valine + tRNA(Val) <=> AMP + Diphosphate + L-Valyl-tRNA(Val) (R03665, EC 6.1.1.9). Catalysed by valyl-tRNA synthetase: valS (lmo1552).
  L-Aspartate => L-Aspartyl-tRNA(Asp). tRNA(Asp) + L-Aspartate + ATP <=> L-Aspartyl-tRNA(Asp) + Diphosphate + AMP (R05577, EC 6.1.1.12). Catalysed by aspartyl-tRNA synthetase: aspS (lmo1519).
  L-Glutamate => L-Glutamyl-tRNA(Glu). tRNA(Glu) + L-Glutamate + ATP <=> L-Glutamyl-tRNA(Glu) + Diphosphate + AMP (R05578, EC 6.1.1.24). Catalysed by nondiscriminating glutamyl-tRNA synthetase: gltX.
  L-Serine => L-Seryl-tRNA(Sec). ATP + L-Serine + tRNA(Sec) <=> AMP + Diphosphate + L-Seryl-tRNA(Sec) (R08218, EC 6.1.1.11). Catalysed by seryl-tRNA synthetase: serS.

Other genes on the map
  lmot10: tRNA-Ala [K14218]
  lmot60: tRNA-Ala [K14218]
  lmot65: tRNA-Ala [K14218]
  lmot30: tRNA-Ala [K14218]
  lmot17: tRNA-Arg [K14219]
  lmot62: tRNA-Arg [K14219]
  lmot08: tRNA-Arg [K14219]
  lmot32: tRNA-Arg [K14219]
  lmot39: tRNA-Arg [K14219]
  lmot59: tRNA-Asn [K14220]
  lmot64: tRNA-Asn [K14220]
  lmot20: tRNA-Asn [K14220]
  lmot12: tRNA-Asn [K14220]
  lmot25: tRNA-Asp [K14221]
  lmot54: tRNA-Asp [K14221]
  lmot15: tRNA-Asp [K14221]
  lmot47: tRNA-Cys [K14222]
  lmot49: tRNA-Gln [K14223]
  lmot44: tRNA-Gln [K14223]
  lmot14: tRNA-Glu [K14224]
  lmot57: tRNA-Glu [K14224]
  lmot41: tRNA-Glu [K14224]
  lmot18: tRNA-Glu [K14224]
  lmot16: tRNA-Gly [K14225]
  lmot22: tRNA-Gly [K14225]
  lmot34: tRNA-Gly [K14225]
  lmot06: tRNA-Gly [K14225]
  lmot48: tRNA-Gly [K14225]
  lmot50: tRNA-His [K14226]
  lmot23: tRNA-His [K14226]
  lmot21: tRNA-Ile [K14227]
  lmot66: tRNA-Ile [K14227]
  lmot61: tRNA-Ile [K14227]
  lmot07: tRNA-Leu [K14228]
  lmot33: tRNA-Leu [K14228]
  lmot46: tRNA-Leu [K14228]
  lmot05: tRNA-Leu [K14228]
  lmot35: tRNA-Leu [K14228]
  lmot40: tRNA-Leu [K14228]
  lmot04: tRNA-Lys [K14229]
  lmot36: tRNA-Lys [K14229]
  lmot45: tRNA-Lys [K14229]
  lmot01: tRNA-Lys [K14229]
  lmot29: tRNA-Met [K14230]
  lmot26: tRNA-Met [K14230]
  lmot55: tRNA-Met [K14230]
  lmot28: tRNA-Met [K14230]
  lmot24: tRNA-Phe [K14231]
  lmot53: tRNA-Phe [K14231]
  lmot09: tRNA-Pro [K14232]
  lmot31: tRNA-Pro [K14232]
  lmot27: tRNA-Ser [K14233]
  lmot19: tRNA-Ser [K14233]
  lmot13: tRNA-Ser [K14233]
  lmot58: tRNA-Ser [K14233]
  lmot11: tRNA-Ser [K14233]
  lmot63: tRNA-Thr [K14234]
  lmot42: tRNA-Thr [K14234]
  lmot03: tRNA-Thr [K14234]
  lmot37: tRNA-Thr [K14234]
  lmot51: tRNA-Trp [K14235]
  lmot43: tRNA-Tyr [K14236]
  lmot52: tRNA-Tyr [K14236]
  lmot02: tRNA-Val [K14237]
  lmot56: tRNA-Val [K14237]
  lmot38: tRNA-Val [K14237]
  lmot67: tRNA-Val [K14237]
